A KEGG organism pathway
Organism: Chamaea fasciata (wrentit) (Eukaryotes > Animals > Birds > Passeriformes)
Genes are placed on KEGG's reference pathway by orthology. The organism may not use every step.
Only part of this genome's gene assignments is listed here.

## Reactions
  6-Hydroxyhexanoic acid => Adipate semialdehyde. 6-Hydroxyhexanoic acid + NADP+ <=> Adipate semialdehyde + NADPH + H+ (R05231, EC 1.1.1.2). Catalysed by alcohol dehydrogenase (NADP+): AKR1A1 (136294709).
  1-Hydroxymethylnaphthalene => 1-Naphthaldehyde. 1-Hydroxymethylnaphthalene + NAD+ <=> 1-Naphthaldehyde + NADH + H+ (R06917, EC 1.1.1.1). Catalysed by S-(hydroxymethyl)glutathione dehydrogenase / alcohol dehydrogenase: 136291353.
  (2-Naphthyl)methanol => 2-Naphthaldehyde. (2-Naphthyl)methanol + NAD+ <=> 2-Naphthaldehyde + NADH + H+ (R06927, EC 1.1.1.1). Catalysed by S-(hydroxymethyl)glutathione dehydrogenase / alcohol dehydrogenase: 136291353.

The pathway described above: Degradation of aromatic compounds - Chamaea fasciata (wrentit)
KEGG pathway cfai01220
Class: Pathway map

Microorganisms are known to be capable of degrading diverse chemical substances including man-made chemicals in the environment that are mostly aromatic compounds. This diagram illustrates combination patterns of reaction modules for biodegradation of aromatic compounds, consisting of three main types of ring dihydroxylation modules, followed by meta- or ortho-cleavage modules, together with an optional preprocessing module for converting methyl group to carboxyl group on the aromatic ring.
